Alternate Carbon Metabolism in an organism or community that the file does not name
Subsystem of model (cdalldorf/coralme), a genome-scale metabolic model of an organism or community that the file does not name. It holds 59 reactions and 60 genes.
The model file names no subsystems; reactions are grouped by the subsystem or pathway that their identifiers have in BiGG, VMH, KEGG or MetaCyc, so a group may be only a fragment of its pathway.

1. 2hh24dd hydratase (2HH24DDH1), EC 4.2.1.-
   2-Hydroxyhepta-2-4-dienedioate + H2O => 2,4-Dihydroxyhept-2-enedioate  (cytosol)
   Genes: G_PA14_10590
   MetaNetX MNXR137939

2. 2,4-dihydroxyhept-2-ene-1,7-dioic acid aldolase (DHEDAA), EC 4.1.2.-, 4.1.2.52
   2,4-Dihydroxyhept-2-enedioate => Pyruvate + Succinic semialdehyde  (cytosol)
   Genes: G_PA14_10570
   KEGG R01647; MetaNetX MNXR138233

3. Methylisocitrate lyase (MCITL2), EC 4.1.3.30
   Methylisocitrate <=> Pyruvate + Succinate  (cytosol)
   Genes: G_PA14_53940
   Rhea 16809, 16810; KEGG R00409; MetaNetX MNXR101415

4. Arabinose-5-phosphate isomerase (A5PISO), EC 5.3.1.13
   D-Ribulose 5-phosphate <=> D-Arabinose 5-phosphate  (cytosol)
   Genes: G_PA14_57890
   Rhea 23104, 23105; KEGG R01530; MetaNetX MNXR95132

5. Acetate-CoA ligase (ADP-forming) (ACCOAL), EC 6.2.1.13, 6.2.1.1, 6.2.1.17
   ATP + CoA + Propionate (n-C3:0) => ADP + Phosphate + Propanoyl-CoA  (cytosol)
   Genes: G_PA14_52800 or G_PA14_18150
   MetaNetX MNXR95221

6. 2-methylcitrate synthase (MCITS), EC 2.3.3.5
   H2O + Oxaloacetate + Propanoyl-CoA => 2-Methylcitrate + CoA + H+  (cytosol)
   Genes: G_PA14_53950
   Rhea 23780, 23781; KEGG R00931; MetaNetX MNXR101417

7. 2-methylcitrate dehydratase (MCITD), EC 4.2.1.79
   2-Methylcitrate => Cis-2-Methylaconitate + H2O  (cytosol)
   Genes: G_PA14_54000
   Rhea 17725, 17726; KEGG R04424; MetaNetX MNXR101413

8. 2-methylisocitrate dehydratase (MICITDr), EC 4.2.1.99, 4.2.1.3
   Cis-2-Methylaconitate + H2O <=> Methylisocitrate  (cytosol)
   Genes: G_PA14_53970
   Rhea 17941, 17942; KEGG R04425; MetaNetX MNXR101580

9. Phosphate acetyltransferase (PTA2), EC 2.3.1.222, 2.3.1.8
   Phosphate + Propanoyl-CoA => CoA + Propanoyl phosphate  (cytosol)
   Genes: G_PA14_53480
   Rhea 28046, 28047; KEGG R00921; MetaNetX MNXR102416

10. N-acetylglucosamine-6-phosphate deacetylase (AGDC), EC 3.5.1.25
   N-Acetyl-D-glucosamine 6-phosphate + H2O => Acetate + D-Glucosamine 6-phosphate  (cytosol)
   Genes: G_PA14_15820
   Rhea 22936, 22937; KEGG R02059; MetaNetX MNXR95528

11. Alcohol dehydrogenase (glycerol) (ALCD19), EC 1.1.1.21, 1.1.1.72, 1.1.1.1, 1.1.1.284, 1.2.1.-
   D-Glyceraldehyde + H+ + NADH <=> Glycerol + NAD+  (cytosol)
   Genes: G_PA14_11810 or G_PA14_17400
   Rhea 30027, 30028; KEGG R01036; MetaNetX MNXR95709

12. Glycerol kinase (GLYK), EC 2.7.1.30
   ATP + Glycerol => ADP + Glycerol 3-phosphate + H+  (cytosol)
   Genes: G_PA14_17960 or G_PA14_18010
   Rhea 21644, 21645; KEGG R00847; MetaNetX MNXR100348

13. Aldehyde dehydrogenase (phenylacetaldehyde, NAD) (ALDD19xr), EC 1.2.1.39, 1.2.1.5
   H2O + NAD+ + Phenylacetaldehyde <=> 2 H+ + NADH + Phenylacetic acid  (cytosol)
   Genes: G_PA14_11190
   Rhea 21392, 21393; KEGG R02536; MetaNetX MNXR95743

14. Aldehyde dehydrogenase (acetaldehyde, NAD) (ALDD2x), EC 1.2.1.3, 1.2.1.5, 1.2.1.-
   Acetaldehyde + H2O + NAD+ => Acetate + 2 H+ + NADH  (cytosol)
   Genes: G_PA14_11810 or G_PA14_38840
   Rhea 25294, 25295; KEGG R00710; MetaNetX MNXR95749

15. Arginine deiminase (ARGDr), EC 3.5.3.6
   L-Arginine + H2O => L-Citrulline + Ammonium  (cytosol)
   Genes: G_PA14_68330
   Rhea 19597, 19598; KEGG R00552; MetaNetX MNXR95941

16. Acetyl-CoA:butyrate-CoA transferase (BUTCT), EC 2.8.3.8, 2.8.3.5
   Acetyl-CoA + Butyrate (n-C4:0) => Acetate + Butanoyl-CoA  (cytosol)
   Genes: G_PA14_38640 and G_PA14_38660
   MetaNetX MNXR96217

17. 3,5-cyclic-nucleotide phosphodiesterase (CDGUNPD)
   Cyclic diguanosine monophosphate + H2O => 5-Phosphoguanylyl(3->5)guanosine + H+  (cytosol)
   Genes: G_PA14_56790
   MetaNetX MNXR96524

18. 2,3-dehydroadipyl-CoA hydratase (DHACOAH), EC 4.2.1.17
   2,3-dehydroadipyl-CoA + H2O <=> (3S)-3-Hydroxyadipyl-CoA  (cytosol)
   Genes: G_PA14_43440
   Rhea 34863, 34864; MetaNetX MNXR97357

19. 3-hydroxyadipyl-CoA dehydrogenase (NAD+) (HADPCOADH3), EC 1.1.1.157, 1.1.1.35
   (3S)-3-Hydroxyadipyl-CoA + NAD+ <=> H+ + NADH + 3-Oxoadipyl-CoA  (cytosol)
   Genes: G_PA14_43460 or G_PA14_17860
   Rhea 34851, 34852; KEGG R06941; MetaNetX MNXR100555

20. Formyl-CoA Transferase (FORCT), EC 2.8.3.16
   Formyl-CoA + Oxalate <=> Formate + Oxalyl-CoA  (cytosol)
   Genes: G_PA14_16130
   Rhea 16545, 16546; KEGG R07290; MetaNetX MNXR99616

21. Fructose-1-phosphate kinase (FRUK), EC 2.7.1.56
   ATP + D-Fructose 1-phosphate => ADP + D-Fructose 1,6-bisphosphate + H+  (cytosol)
   Genes: G_PA14_18260
   Rhea 14213, 14214; MetaNetX MNXR99652

22. Glycerol-2-phosphate phosphatase (G2PP), EC 3.1.3.19, 3.1.3.25
   Glycerol 2-phosphate + H2O => Glycerol + Phosphate  (cytosol)
   Genes: G_PA14_14680
   Rhea 13105, 13106; KEGG R01043; MetaNetX MNXR99852

23. Gluconokinase (GNK), EC 2.7.1.12
   ATP + D-Gluconate => 6-Phospho-D-gluconate + ADP + H+  (cytosol)
   Genes: G_PA14_34640
   Rhea 19433, 19434; KEGG R01737; MetaNetX MNXR100390

24. Lactaldehyde dehydrogenase (LCADi), EC 1.2.1.22, 1.1.1.1, 1.1.1.284, 1.2.1.-, 1.2.1.3
   H2O + L-Lactaldehyde + NAD+ => 2 H+ + L-Lactate + NADH  (cytosol)
   Genes: G_PA14_11810 or G_PA14_17400 or G_PA14_64740
   Rhea 14277, 14278; KEGG R01446; MetaNetX MNXR101018

25. Phosphoglucomutase (PGMT), EC 5.4.2.2, 5.4.2.5, 5.4.2.8
   D-Glucose 1-phosphate <=> D-Glucose 6-phosphate  (cytosol)
   Genes: G_PA14_70270
   KEGG R08639; MetaNetX MNXR102548

26. Phosphomannomutase (PMANM), EC 5.4.2.8, 5.4.2.2
   D-Mannose 1-phosphate <=> D-Mannose 6-phosphate  (cytosol)
   Genes: G_PA14_70270
   Rhea 11140, 11141; KEGG R01818; MetaNetX MNXR101729

27. Taurine dioxygenase (TAUDO), EC 1.14.11.17
   2-Oxoglutarate + O2 + Taurine => Aminoacetaldehyde + CO2 + H+ + Sulfite + Succinate  (cytosol)
   Genes: G_PA14_12970
   Rhea 15909, 15910; KEGG R05320; MetaNetX MNXR104730

28. UDPglucose 4-epimerase (UDPG4E), EC 5.1.3.2
   UDPglucose <=> UDPgalactose  (cytosol)
   Genes: G_PA14_11260
   Rhea 22168, 22169; KEGG R00291; MetaNetX MNXR143428

29. Xylulokinase (XYLK), EC 2.7.1.17
   ATP + D-Xylulose => ADP + H+ + D-Xylulose 5-phosphate  (cytosol)
   Genes: G_PA14_24960 or G_PA14_34350
   Rhea 10964, 10965; KEGG R01639; MetaNetX MNXR105255

30. Phosphopentomutase (PPM), EC 5.4.2.-, 5.4.2.2, 5.4.2.7, 5.4.2.8
   Alpha-D-Ribose 1-phosphate <=> Alpha-D-Ribose 5-phosphate  (cytosol)
   Genes: G_PA14_70270
   MetaNetX MNXR103115

31. Ribose 1-phosphokinase (R1PK)
   ATP + Alpha-D-Ribose 1-phosphate => ADP + H+ + D-Ribose 1,5-bisphosphate  (cytosol)
   Rhea 29775, 29776; MetaNetX MNXR103408

32. Ribose-1,5-bisphosphokinase (R15BPK), EC 2.7.4.23
   ATP + D-Ribose 1,5-bisphosphate => ADP + 5-Phospho-alpha-D-ribose 1-diphosphate  (cytosol)
   Genes: G_PA14_20440
   Rhea 20109, 20110; KEGG R06836; MetaNetX MNXR103407

33. 3-Methylbutanoyl-CoA:(acceptor) 2,3-oxidoreductase (MBCOAi), EC 1.3.8.4, 1.3.8.7, 1.3.99.10
   FAD + Isovaleryl-CoA => 3-Methylbut-2-enoyl-CoA + FADH2  (cytosol)
   Genes: G_PA14_38440
   Rhea 12276, 12277; KEGG R04095; MetaNetX MNXR95318

34. Alpha,alpha-trehalase (periplasm) (TREHpp), EC 3.2.1.28
   H2O + Trehalose => 2 D-Glucose  (periplasm)
   Genes: G_PA14_33450
   Rhea 20868, 20869; KEGG R00010, R06103; MetaNetX MNXR95163

35. Hydroxypyruvate reductase (NADH) (HPYRRx), EC 1.1.1.26, 1.1.1.29, 1.1.1.81
   H+ + Hydroxypyruvate + NADH => (R)-Glycerate + NAD+  (cytosol)
   Genes: G_PA14_61210
   Rhea 17905, 17906; KEGG R01388; MetaNetX MNXR100325

36. Hydroxypyruvate isomerase (HPYRI), EC 5.3.1.22
   Hydroxypyruvate <=> 2-Hydroxy-3-oxopropanoate  (cytosol)
   Genes: G_PA14_45010
   Rhea 11952, 11953; KEGG R01394; MetaNetX MNXR100692

37. Alcohol dehydrogenase (butanol) (ALCD4), EC 1.1.1.-
   Butanol + NAD+ <=> Butanal + H+ + NADH  (cytosol)
   Genes: G_PA14_38750
   Rhea 33199, 33200; KEGG R03544; MetaNetX MNXR95728

38. Phosphoglycolate phosphatase (PGLYCP), EC 3.1.3.18
   2-Phosphoglycolate + H2O => Glycolate + Phosphate  (cytosol)
   Genes: G_PA14_07930 or G_PA14_23210 or G_PA14_12890
   Rhea 14369, 14370; KEGG R01334; MetaNetX MNXR102543

39. Adenosine hydrolase (ADNUC), EC 3.2.2.1, 3.2.2.7, 3.2.2.8
   Adenosine + H2O => Adenine + D-Ribose  (cytosol)
   Genes: G_PA14_01760
   Rhea 18669, 18670; KEGG R01245; MetaNetX MNXR95459

40. Ribokinase (RBK), EC 2.7.1.15
   ATP + D-Ribose => ADP + H+ + Alpha-D-Ribose 5-phosphate  (cytosol)
   Genes: G_PA14_39280
   MetaNetX MNXR103431

41. Beta-fructofuranosidase (FFSD), EC 3.2.1.26
   H2O + Sucrose 6-phosphate => D-Fructose + D-Glucose 6-phosphate  (cytosol)

42. Hexokinase (D-fructose:ATP) (HEX7), EC 2.7.1.1, 2.7.1.4
   ATP + D-Fructose => ADP + D-Fructose 6-phosphate + H+  (cytosol)
   Genes: G_PA14_34340
   KEGG R00867; MetaNetX MNXR100614

43. Amylomaltase (maltohexaose) (AMALT4), EC 2.4.1.25
   Maltose + Maltohexaose => D-Glucose + Maltoheptaose  (cytosol)
   Genes: G_PA14_36590
   MetaNetX MNXR95803

44. Maltooligosyltrehalose synthase (maltoheptaose) (MOTS4), EC 5.4.99.15
   Maltoheptaose => Maltopentaosyltrehalose  (cytosol)
   Genes: G_PA14_36605
   MetaNetX MNXR101714

45. Maltooligosyltrehalose trehalohydrolase (maltopentaosyltrehalose) (MOTH4), EC 3.2.1.141
   H2O + Maltopentaosyltrehalose => Maltopentaose + Trehalose  (cytosol)
   Genes: G_PA14_36580
   MetaNetX MNXR101709

46. Maltooligosyltrehalose synthase (maltopentaose) (MOTS2), EC 5.4.99.15
   Maltopentaose => Maltotriosyltrehalose  (cytosol)
   Genes: G_PA14_36605
   MetaNetX MNXR101712

47. Maltooligosyltrehalose trehalohydrolase (maltotriosyltrehalose) (MOTH2), EC 3.2.1.141
   H2O + Maltotriosyltrehalose => Maltotriose + Trehalose  (cytosol)
   Genes: G_PA14_36580
   MetaNetX MNXR101707

48. Amylomaltase (maltotriose) (AMALT1), EC 2.4.1.25
   Maltose + Maltotriose => D-Glucose + Maltotetraose  (cytosol)
   Genes: G_PA14_36590
   MetaNetX MNXR95800

49. Maltooligosyltrehalose synthase (maltotetraose) (MOTS1), EC 5.4.99.15
   Maltotetraose => Maltosyltrehalose  (cytosol)
   Genes: G_PA14_36605
   MetaNetX MNXR101711

50. Maltooligosyltrehalose trehalohydrolase (maltosyltrehalose) (MOTH1), EC 3.2.1.141
   H2O + Maltosyltrehalose => Maltose + Trehalose  (cytosol)
   Genes: G_PA14_36580
   MetaNetX MNXR101706

51. Maltose trehalose isomerase (MTI), EC 5.4.99.16, 3.2.1.1
   Trehalose <=> Maltose  (cytosol)
   Genes: G_PA14_36730
   Rhea 15145, 15146; KEGG R01557, R06218; MetaNetX MNXR101757

52. Amylomaltase (maltotetraose) (AMALT2), EC 2.4.1.25
   Maltose + Maltotetraose => D-Glucose + Maltopentaose  (cytosol)
   Genes: G_PA14_36590
   MetaNetX MNXR95801

53. Amylomaltase (maltopentaose) (AMALT3), EC 2.4.1.25
   Maltose + Maltopentaose => D-Glucose + Maltohexaose  (cytosol)
   Genes: G_PA14_36590
   MetaNetX MNXR95802

54. Maltooligosyltrehalose synthase (maltohexaose) (MOTS3), EC 5.4.99.15
   Maltohexaose => Maltotetraosyltrehalose  (cytosol)
   Genes: G_PA14_36605
   MetaNetX MNXR101713

55. Maltooligosyltrehalose trehalohydrolase (maltotetraosyltrehalose) (MOTH3), EC 3.2.1.141
   H2O + Maltotetraosyltrehalose => Maltotetraose + Trehalose  (cytosol)
   Genes: G_PA14_36580
   MetaNetX MNXR101708

56. Gamma-glutamyl-gamma aminobutyric acid dehydrogenase (GGGABADr), EC 1.2.1.-
   Gamma-glutamyl-gamma-butyraldehyde + H2O + NADP+ <=> Gamma-glutamyl-gamma aminobutyric acid + 2 H+ + NADPH  (cytosol)
   Genes: G_PA14_02680
   Rhea 28410, 28411; KEGG R07418; MetaNetX MNXR100113

57. Gamma-glutamyl-gamma-aminobutyric acid hydrolase (GGGABAH), EC 3.5.1.94
   Gamma-glutamyl-gamma aminobutyric acid + H2O => 4-Aminobutanoate + L-Glutamate  (cytosol)
   Genes: G_PA14_03870
   Rhea 19738, 19739; KEGG R07419; MetaNetX MNXR100114

58. Gamma glutamyl putrescine synthase (GGPTRCS), EC 6.3.1.11, 6.3.1.2
   ATP + L-Glutamate + Putrescine => ADP + Gamma-glutamyl-putrescine + H+ + Phosphate  (cytosol)
   Genes: G_PA14_20670 or G_PA14_44240 or G_PA14_03880 or G_PA14_38140
   MetaNetX MNXR100132

59. Gamma glutamyl putrescine oxidase (GGPTRCO), EC 1.4.3.-
   Gamma-glutamyl-putrescine + H2O + O2 => Gamma-glutamyl-gamma-butyraldehyde + Hydrogen peroxide + Ammonium  (cytosol)
   Genes: G_PA14_28180 or G_PA14_44260 or G_PA14_06960 or G_PA14_70100
   MetaNetX MNXR100131

Genes: G_PA14_10590, G_PA14_57890, G_PA14_52800, G_PA14_18150, G_PA14_15820, G_PA14_11810, G_PA14_17400, G_PA14_11190, G_PA14_38840, G_PA14_36590, G_PA14_68330, G_PA14_38640, G_PA14_38660, G_PA14_56790, G_PA14_43440, G_PA14_10570, G_PA14_16130, G_PA14_18260, G_PA14_14680, G_PA14_02680, G_PA14_03870, G_PA14_28180, G_PA14_44260, G_PA14_06960, G_PA14_70100, G_PA14_20670, G_PA14_44240, G_PA14_03880, G_PA14_38140, G_PA14_17960, G_PA14_18010, G_PA14_34640, G_PA14_43460, G_PA14_17860, G_PA14_34340, G_PA14_64740, G_PA14_54000, G_PA14_53940, G_PA14_53950, G_PA14_53970, G_PA14_36580, G_PA14_36605, G_PA14_36730, G_PA14_70270, G_PA14_53480, G_PA14_39280, G_PA14_12970, G_PA14_11260, G_PA14_24960, G_PA14_34350, G_PA14_20440, G_PA14_38440, G_PA14_33450, G_PA14_61210, G_PA14_45010, G_PA14_38750, G_PA14_07930, G_PA14_23210, G_PA14_12890, G_PA14_01760